One subsystem of EMBL GEMs Gordonia terrae 3612, a genome-scale metabolic model of Gordonia terrae 3612: 16 reactions and 23 genes.
The model file names no subsystems; reactions are grouped by the subsystem or pathway that their identifiers have in BiGG, VMH, KEGG or MetaCyc, so a group may be only a fragment of its pathway.

1. Oxoglutarate dehydrogenase (dihydrolipoamide S-succinyltransferase), EC 2.3.1.61
   CoA + S Succinyldihydrolipoamide → Succinyl-CoA + Dihydrolipoamide  (cytosol)
   Genes: sucB

2. Succinyl-CoA synthetase (ADP-forming), EC 6.2.1.5
   ATP + CoA + Succinate ⇌ ADP + Phosphate + Succinyl-CoA  (cytosol)
   Genes: sucD and sucC

3. Fumarate reductase, EC 1.3.99.1
   2-Demethylmenaquinol 8 + Fumarate → 2-Demethylmenaquinone 8 + Succinate  (cytosol)
   Genes: (BCM27_RS14855 and sdhC and BCM27_RS09190 and sdhA) or (BCM27_RS14850 and sdhC and BCM27_RS09190 and sdhA) or (sdhC and BCM27_RS09190 and sdhA and BCM27_RS09180)

4. Fumarase, EC 4.2.1.2
   Fumarate + H2O ⇌ L-Malate  (cytosol)
   Genes: BCM27_RS08720 or BCM27_RS08715

5. Malate dehydrogenase, EC 1.1.1.37
   L-Malate + NAD+ ⇌ H+ + NADH + Oxaloacetate  (cytosol)
   Genes: BCM27_RS05965 or WP_004022172.1

6. Citrate synthase, EC 2.3.3.3
   Acetyl-CoA + H2O + Oxaloacetate → Citrate + CoA + H+  (cytosol)
   Genes: BCM27_RS06990 or BCM27_RS06930 or BCM27_RS18655

7. Aconitase, EC 4.2.1.3
   Citrate ⇌ Isocitrate  (cytosol)
   Genes: acnA or BCM27_RS12360

8. Aconitase (half-reaction B, Isocitrate hydro-lyase), EC 4.2.1.3
   Cis-Aconitate + H2O ⇌ Isocitrate  (cytosol)
   Genes: acnA

9. Isocitrate dehydrogenase (NADP), EC 1.1.1.42
   Isocitrate + NADP+ ⇌ 2-Oxoglutarate + CO2 + NADPH  (cytosol)
   Genes: BCM27_RS21155

10. 2 oxoglutarate decarboxylase, EC 4.1.1.71
   2-Oxoglutarate + H+ → CO2 + Succinic semialdehyde  (cytosol)
   Genes: WP_004021143.1

11. Aconitase (half-reaction A, Citrate hydro-lyase), EC 4.2.1.3
   Citrate ⇌ Cis-Aconitate + H2O  (cytosol)
   Genes: acnA

12. Citrate lyase, EC 4.1.3.6
   Citrate → Acetate + Oxaloacetate  (cytosol)
   Genes: BCM27_RS07335

13. Malate dehydrogenase (ubiquinone 8 as acceptor)
   L-Malate + Ubiquinone-8 → Oxaloacetate + Ubiquinol-8  (cytosol)
   Genes: mqo

14. Malate dehydrogenase (menaquinone 8 as acceptor)
   L-Malate + Menaquinone 8 → Menaquinol 8 + Oxaloacetate  (cytosol)
   Genes: mqo

15. Fumarate reductase
   Fumarate + Menaquinol 8 → Menaquinone 8 + Succinate  (cytosol)
   Genes: (BCM27_RS14855 and sdhC and BCM27_RS09190 and sdhA) or (BCM27_RS14850 and sdhC and BCM27_RS09190 and sdhA) or (sdhC and BCM27_RS09190 and sdhA and BCM27_RS09180)

16. Succinate dehydrogenase, EC 1.3.5.1
   FADH2 + Fumarate → FAD + Succinate  (cytosol)
   Genes: BCM27_RS03745 or (BCM27_RS14855 and sdhC and BCM27_RS09190 and sdhA) or (BCM27_RS14850 and sdhC and BCM27_RS09190 and sdhA) or (sdhC and BCM27_RS09190 and sdhA and BCM27_RS09180)

Subsystem: Citric Acid Cycle